Fatty acid biosynthesis in Candidatus Kinetoplastibacterium desouzaii TCC079E
Subsystem of Path2Models BMID000000142803, a genome-scale metabolic model of Candidatus Kinetoplastibacterium desouzaii TCC079E. It holds 43 reactions and 11 genes.
The model assigns no subsystems; reactions are grouped by the KEGG pathway of their KEGG reaction, so a group may be only a fragment of its pathway. Arrows are two-way because the pipeline did not curate directions.

reaction | equation | compartment | EC | gene rule | PMID
MNXR1839_i: R07765 | H(+) + NADH(2-) + (2E)-Octadecenoyl-[acp] <=> Octadecanoyl-[acyl-carrier protein] + NAD(+) | intracellular | 1.3.1.93 | CDSE_0021 | -
MNXR59480_i: Acyl-[acyl-carrier-protein],hydrogen-donor:oxygen oxidoreductase | Oleoyl-[acyl-carrier protein] + 2 H2O + an oxidized electron acceptor <=> Octadecanoyl-[acyl-carrier protein] + AH2 + dioxygen | intracellular | 1.14.19.2 | CDSE_0473 | -
MNXR1835_i: Hexadecanoyl-[acyl-carrier protein]:malonyl-CoA C-acyltransferase(decarboxylating, oxoacyl- and enoyl-reducing) | H(+) + NADH(2-) + trans-Hexadec-2-enoyl-[acp] <=> NAD(+) + palmitoyl-[acyl-carrier protein] | intracellular | 1.3.1.9, 2.3.1.86 | CDSE_0021 | -
MNXR36453_i: R07762 | CO(2) + 3-Oxostearoyl-[acp] + holo-[acyl-carrier protein] <=> carboxyacetyl-[acyl-carrier protein] + palmitoyl-[acyl-carrier protein] | intracellular | 2.3.1.179, 2.3.1.199, 2.3.1.41 | CDSE_0739 | -
MNXR1836_i: Hexadecanoyl-[acyl-carrier protein:malonyl-CoA C-acyltransferase(decarboxylating, oxoacyl- and enoyl-reducing and thioester-hydrolysing) | H(+) + trans-Hexadec-2-enoyl-[acp] + NADPH <=> NADP(+) + palmitoyl-[acyl-carrier protein] | intracellular | 1.3.1.10, 2.3.1.85 | CDSE_0021 | -
MNXR192_i: R07763 | H(+) + 3-Oxostearoyl-[acp] + NADPH <=> 3-Hydroxyoctadecanoyl-[acp] + NADP(+) | intracellular | 1.1.1.100 | CDSE_0741 | -
MNXR148_i: R07764 | H2O + (2E)-Octadecenoyl-[acp] <=> 3-Hydroxyoctadecanoyl-[acp] | intracellular | 4.2.1.134 | CDSE_0580 | -
MNXR190_i: (3R)-3-Hydroxypalmitoyl-[acyl-carrier-protein]:NADP+ oxidoreductase | H(+) + 3-oxopalmitoyl-[acyl-carrier protein] + NADPH <=> (3R)-3-Hydroxypalmitoyl-[acyl-carrier protein] + NADP(+) | intracellular | 1.1.1.100, 2.3.1.85, 2.3.1.86 | CDSE_0741 | -
MNXR146_i: (3R)-3-Hydroxypalmitoyl-[acyl-carrier-protein] hydro-lyase | H2O + trans-Hexadec-2-enoyl-[acp] <=> (3R)-3-Hydroxypalmitoyl-[acyl-carrier protein] | intracellular | 2.3.1.85, 2.3.1.86, 4.2.1.59, 4.2.1.61 | CDSE_0580 | -
MNXR188_i: (3R)-3-Hydroxytetradecanoyl-[acyl-carrier-protein]:NADP+ oxidoreductase | H(+) + 3-Oxotetradecanoyl-[acp] + NADPH <=> (3R)-3-Hydroxytetradecanoyl-[acyl-carrier protein] + NADP(+) | intracellular | 1.1.1.100, 2.3.1.85, 2.3.1.86 | CDSE_0741 | -
MNXR144_i: (3R)-3-Hydroxypalmitoyl-[acyl-carrier-protein] hydro-lyase | H2O + trans-Tetradec-2-enoyl-[acp] <=> (3R)-3-Hydroxytetradecanoyl-[acyl-carrier protein] | intracellular | 2.3.1.85, 2.3.1.86, 4.2.1.59, 4.2.1.61 | CDSE_0580 | -
MNXR186_i: (3R)-3-Hydroxydodecanoyl-[acyl-carrier-protein]:NADP+ oxidoreductase | H(+) + 3-Oxododecanoyl-[acp] + NADPH <=> (R)-3-Hydroxydodecanoyl-[acp] + NADP(+) | intracellular | 1.1.1.100, 2.3.1.85, 2.3.1.86 | CDSE_0741 | -
MNXR142_i: (3R)-3-Hydroxybutanoyl-[acyl-carrier-protein] hydro-lyase | H2O + trans-Dodec-2-enoyl-[acp] <=> (R)-3-Hydroxydodecanoyl-[acp] | intracellular | 2.3.1.85, 2.3.1.86, 4.2.1.58, 4.2.1.59, 4.2.1.60, 4.2.1.61 | CDSE_0580 | -
MNXR185_i: (3R)-3-Hydroxydecanoyl-[acyl-carrier-protein]:NADP+ oxidoreductase | H(+) + 3-Oxodecanoyl-[acp] + NADPH <=> (3R)-3-Hydroxydecanoyl-[acyl-carrier protein] + NADP(+) | intracellular | 1.1.1.100, 2.3.1.85, 2.3.1.86 | CDSE_0741 | -
MNXR141_i: (3R)-3-Hydroxybutanoyl-[acyl-carrier-protein] hydro-lyase | H2O + trans-Dec-2-enoyl-[acp] <=> (3R)-3-Hydroxydecanoyl-[acyl-carrier protein] | intracellular | 2.3.1.85, 2.3.1.86, 4.2.1.58, 4.2.1.59, 4.2.1.60, 4.2.1.61 | CDSE_0580 | -
MNXR196_i: (3R)-3-Hydroxyoctanoyl-[acyl-carrier-protein]:NADP+ oxidoreductase | H(+) + 3-Oxooctanoyl-[acp] + NADPH <=> (3R)-3-Hydroxyoctanoyl-[acyl-carrier protein] + NADP(+) | intracellular | 1.1.1.100, 2.3.1.85, 2.3.1.86 | CDSE_0741 | -
MNXR152_i: (3R)-3-Hydroxybutanoyl-[acyl-carrier-protein] hydro-lyase | H2O + trans-Oct-2-enoyl-[acp] <=> (3R)-3-Hydroxyoctanoyl-[acyl-carrier protein] | intracellular | 2.3.1.85, 2.3.1.86, 4.2.1.58, 4.2.1.59, 4.2.1.61 | CDSE_0580 | -
MNXR195_i: (3R)-3-Hydroxyhexanoyl-[acyl-carrier-protein]:NADP+ oxidoreductase | H(+) + 3-Oxohexanoyl-[acp] + NADPH <=> (R)-3-Hydroxyhexanoyl-[acp] + NADP(+) | intracellular | 1.1.1.100, 2.3.1.85, 2.3.1.86 | CDSE_0741 | -
MNXR151_i: (3R)-3-Hydroxybutanoyl-[acyl-carrier-protein] hydro-lyase | H2O + trans-Hex-2-enoyl-[acp] <=> (R)-3-Hydroxyhexanoyl-[acp] | intracellular | 2.3.1.85, 2.3.1.86, 4.2.1.58, 4.2.1.59 | CDSE_0580 | -
MNXR15709_i: (3R)-3-Hydroxybutanoyl-[acyl-carrier protein]:NADP+ oxidoreductase | H(+) + acetoacetyl-[acyl-carrier protein] + NADPH <=> NADP(+) + (3R)-3-Hydroxybutanoyl-[acyl-carrier protein] | intracellular | 1.1.1.100, 2.3.1.85, 2.3.1.86 | CDSE_0741 | -
MNXR7646_i: (3R)-3-Hydroxybutanoyl-[acyl-carrier-protein] hydro-lyase | H2O + But-2-enoyl-[acyl-carrier protein] <=> (3R)-3-Hydroxybutanoyl-[acyl-carrier protein] | intracellular | 4.2.1.58, 4.2.1.59 | CDSE_0580 | -
MNXR1832_i: Tetradecanoyl-[acyl-carrier protein]:malonyl-CoA C-acyltransferase(decarboxylating, oxoacyl- and enoyl-reducing and thioester-hydrolysing) | H(+) + trans-Tetradec-2-enoyl-[acp] + NADPH <=> NADP(+) + myristoyl-[acyl-carrier protein] | intracellular | 1.3.1.10, 2.3.1.85 | CDSE_0021 | -
MNXR36129_i: Tetradecanoyl-[acyl-carrier protein]:malonyl-[acyl-carrier-protein] C-acyltransferase (decarboxylating) | CO(2) + 3-oxopalmitoyl-[acyl-carrier protein] + holo-[acyl-carrier protein] <=> carboxyacetyl-[acyl-carrier protein] + myristoyl-[acyl-carrier protein] | intracellular | 2.3.1.179, 2.3.1.180, 2.3.1.41, 2.3.1.85, 2.3.1.86 | CDSE_0739 | -
MNXR36022_i: Acyl-[acyl-carrier-protein]:malonyl-[acyl-carrier-protein] C-acyltransferase (decarboxylating) | acetyl-[acyl-carrier protein] + carboxyacetyl-[acyl-carrier protein] <=> acetoacetyl-[acyl-carrier protein] + CO(2) + holo-[acyl-carrier protein] | intracellular | 2.3.1.179, 2.3.1.180, 2.3.1.41, 2.3.1.85, 2.3.1.86 | CDSE_0743 or CDSE_0739 | -
MNXR35617_i: acetyl-CoA:[acyl-carrier-protein] S-acetyltransferase | CoA + acetyl-[acyl-carrier protein] <=> acetyl-CoA(4-) + holo-[acyl-carrier protein] | intracellular | 2.3.1.179, 2.3.1.180, 2.3.1.38, 2.3.1.41, 2.3.1.85, 2.3.1.86 | CDSE_0743 | -
MNXR54913_i: dodecanoyl-[acyl-carrier-protein]:malonyl-[acyl-carrier-protein] C-acyltransferase (decarboxylating) | CO(2) + 3-Oxotetradecanoyl-[acp] + holo-[acyl-carrier protein] <=> carboxyacetyl-[acyl-carrier protein] + a dodecanoyl-[acp] | intracellular | 2.3.1.179, 2.3.1.180, 2.3.1.41, 2.3.1.85, 2.3.1.86 | CDSE_0739 | -
MNXR55308_i: Dodecanoyl-[acyl-carrier protein]:malonyl-CoA C-acyltransferase(decarboxylating, oxoacyl- and enoyl-reducing) | H(+) + NADH(2-) + trans-Dodec-2-enoyl-[acp] <=> a dodecanoyl-[acp] + NAD(+) | intracellular | 1.3.1.9, 2.3.1.86 | CDSE_0021 | -
MNXR55309_i: Dodecanoyl-[acyl-carrier protein]: malonyl-CoA C-acyltransferase(decarboxylating, oxoacyl- and enoyl-reducing and thioester-hydrolysing) | H(+) + trans-Dodec-2-enoyl-[acp] + NADPH <=> NADP(+) + a dodecanoyl-[acp] | intracellular | 1.3.1.10, 2.3.1.85 | CDSE_0021 | -
MNXR1826_i: Decanoyl-[acyl-carrier protein]:malonyl-CoA C-acyltransferase(decarboxylating, oxoacyl- and enoyl-reducing and thioester-hydrolysing) | H(+) + trans-Dec-2-enoyl-[acp] + NADPH <=> decanoyl-[acyl-carrier protein] + NADP(+) | intracellular | 1.3.1.10, 2.3.1.85 | CDSE_0021 | -
MNXR36128_i: Decanoyl-[acyl-carrier protein]:malonyl-[acyl-carrier-protein] C-acyltransferase (decarboxylating) | CO(2) + 3-Oxododecanoyl-[acp] + holo-[acyl-carrier protein] <=> decanoyl-[acyl-carrier protein] + carboxyacetyl-[acyl-carrier protein] | intracellular | 2.3.1.179, 2.3.1.180, 2.3.1.41, 2.3.1.85, 2.3.1.86 | CDSE_0739 | -
MNXR1825_i: Decanoyl-[acyl-carrier protein]:malonyl-CoA C-acyltransferase(decarboxylating, oxoacyl- and enoyl-reducing) | H(+) + NADH(2-) + trans-Dec-2-enoyl-[acp] <=> decanoyl-[acyl-carrier protein] + NAD(+) | intracellular | 1.3.1.9, 2.3.1.86 | CDSE_0021 | -
MNXR1831_i: Tetradecanoyl-[acyl-carrier protein]:malonyl-CoA C-acyltransferase(decarboxylating, oxoacyl- and enoyl-reducing) | H(+) + NADH(2-) + trans-Tetradec-2-enoyl-[acp] <=> myristoyl-[acyl-carrier protein] + NAD(+) | intracellular | 1.3.1.9, 2.3.1.86 | CDSE_0021 | -
MNXR1847_i: Octanoyl-[acyl-carrier protein]:malonyl-CoA C-acyltransferase(decarboxylating, oxoacyl- and enoyl-reducing) | H(+) + NADH(2-) + trans-Oct-2-enoyl-[acp] <=> NAD(+) + octanoyl-[acyl-carrier protein] | intracellular | 1.3.1.9, 2.3.1.86 | CDSE_0021 | -
MNXR1845_i: Hexanoyl-[acyl-carrier protein]:malonyl-CoA C-acyltransferase(decarboxylating, oxoacyl- and enoyl-reducing) | H(+) + NADH(2-) + trans-Hex-2-enoyl-[acp] <=> Hexanoyl-[acp] + NAD(+) | intracellular | 1.3.1.9, 2.3.1.86 | CDSE_0021 | -
MNXR36126_i: hexanoyl-[acyl-carrier protein]:malonyl-[acyl-carrier-protein] C-acyltransferase (decarboxylating) | CO(2) + 3-Oxooctanoyl-[acp] + holo-[acyl-carrier protein] <=> carboxyacetyl-[acyl-carrier protein] + Hexanoyl-[acp] | intracellular | 2.3.1.179, 2.3.1.180, 2.3.1.41, 2.3.1.85, 2.3.1.86 | CDSE_0739 | -
MNXR1846_i: Hexanoyl-[acyl-carrier protein]:oxoacyl- and enoyl-reducing and thioester-hydrolysing) | H(+) + trans-Hex-2-enoyl-[acp] + NADPH <=> Hexanoyl-[acp] + NADP(+) | intracellular | 1.3.1.10, 2.3.1.85 | CDSE_0021 | -
MNXR1848_i: Octanoyl-[acyl-carrier protein]:malonyl-CoA C-acyltransferase(decarboxylating, oxoacyl- and enoyl-reducing and thioester-hydrolysing) | H(+) + trans-Oct-2-enoyl-[acp] + NADPH <=> NADP(+) + octanoyl-[acyl-carrier protein] | intracellular | 1.3.1.10, 2.3.1.85 | CDSE_0021 | -
MNXR1844_i: Butyryl-[acyl-carrier protein]:malonyl-CoA C-acyltransferase(decarboxylating, oxoacyl- and enoyl-reducing and thioester-hydrolysing) | H(+) + But-2-enoyl-[acyl-carrier protein] + NADPH <=> Butyryl-[acp] + NADP(+) | intracellular | 1.3.1.10 | CDSE_0021 | -
MNXR36125_i: butyryl-[acyl-carrier protein]:malonyl-[acyl-carrier-protein] C-acyltransferase (decarboxylating) | CO(2) + 3-Oxohexanoyl-[acp] + holo-[acyl-carrier protein] <=> carboxyacetyl-[acyl-carrier protein] + Butyryl-[acp] | intracellular | 2.3.1.179, 2.3.1.180, 2.3.1.41, 2.3.1.85, 2.3.1.86 | CDSE_0739 | -
MNXR1843_i: Butyryl-[acyl-carrier protein]:malonyl-CoA C-acyltransferase(decarboxylating, oxoacyl- and enoyl-reducing) | H(+) + NADH(2-) + But-2-enoyl-[acyl-carrier protein] <=> Butyryl-[acp] + NAD(+) | intracellular | 1.3.1.9, 2.3.1.86 | CDSE_0021 | -
MNXR36127_i: Octanoyl-[acyl-carrier protein]:malonyl-[acyl-carrier-protein] C-acyltransferase (decarboxylating) | CO(2) + 3-Oxodecanoyl-[acp] + holo-[acyl-carrier protein] <=> carboxyacetyl-[acyl-carrier protein] + octanoyl-[acyl-carrier protein] | intracellular | 2.3.1.179, 2.3.1.180, 2.3.1.41, 2.3.1.85, 2.3.1.86 | CDSE_0739 | -
MNXR35619_i: Malonyl-CoA:[acyl-carrier-protein] S-malonyltransferase | CoA + carboxyacetyl-[acyl-carrier protein] <=> malonyl-CoA(5-) + holo-[acyl-carrier protein] | intracellular | 2.3.1.0, 2.3.1.39, 2.3.1.85, 2.3.1.86 | CDSE_0742 | -
MNXR358_i: Acetyl-CoA:carbon-dioxide ligase (ADP-forming) | H(+) + malonyl-CoA(5-) + ADP + phosphate <=> acetyl-CoA(4-) + ATP + bicarbonate | intracellular | 6.4.1.2 | CDSE_0044 or CDSE_0045 or CDSE_0395 or CDSE_0752 | -